C_beijerinckii_13821 (DriesClose/Validation-PaRMMoSaHN): neolinustatin bioactivation
Organism: an organism or community that the file does not name
15 reactions and 14 genes.

- H2O + CELB -> 2 beta-D-Glucose in the cytosol. cellobiose glucohydrolase (EC 3.2.1.21), encoded by EGBHEG_06150 or EGBHEG_06940 or EGBHEG_07695 or EGBHEG_07935 or EGBHEG_08315 or EGBHEG_08360 or EGBHEG_08370 or EGBHEG_11200 or EGBHEG_11425 or EGBHEG_12800 or EGBHEG_13035 or EGBHEG_15260 or EGBHEG_20945 or EGBHEG_26220.
- H2O + CELB -> 2 D-Glucose in the cytosol. cellobiose glucohydrolase (EC 3.2.1.21), encoded by EGBHEG_06150 or EGBHEG_06940 or EGBHEG_07695 or EGBHEG_07935 or EGBHEG_08315 or EGBHEG_08360 or EGBHEG_08370 or EGBHEG_11200 or EGBHEG_11425 or EGBHEG_12800 or EGBHEG_13035 or EGBHEG_15260 or EGBHEG_20945 or EGBHEG_26220.
- H2O + alpha-Methyl-D-glucoside <-> D-Glucose + Methanol in the cytosol. beta-glucosidase (methyl-alpha-D-glucoside) (EC 3.2.1.21), encoded by EGBHEG_06150 or EGBHEG_06940 or EGBHEG_07695 or EGBHEG_07935 or EGBHEG_08315 or EGBHEG_08360 or EGBHEG_08370 or EGBHEG_11200 or EGBHEG_11425 or EGBHEG_12800 or EGBHEG_13035 or EGBHEG_15260 or EGBHEG_20945 or EGBHEG_26220.
- H2O + beta-Methylglucoside <-> D-Glucose + Methanol in the cytosol. beta-glucosidase (EC 3.2.1.21), encoded by EGBHEG_06150 or EGBHEG_06940 or EGBHEG_07695 or EGBHEG_07935 or EGBHEG_08315 or EGBHEG_08360 or EGBHEG_08370 or EGBHEG_11200 or EGBHEG_11425 or EGBHEG_12800 or EGBHEG_13035 or EGBHEG_15260 or EGBHEG_20945 or EGBHEG_26220.
- H2O + beta-D-Glucosyl-2-coumarinate -> D-Glucose + 2-Coumarinate in the cytosol. beta-D-Glucosyl-2-coumarinate glucohydrolase (EC 3.2.1.21), encoded by EGBHEG_06150 or EGBHEG_06940 or EGBHEG_07695 or EGBHEG_07935 or EGBHEG_08315 or EGBHEG_08360 or EGBHEG_08370 or EGBHEG_11200 or EGBHEG_11425 or EGBHEG_12800 or EGBHEG_13035 or EGBHEG_15260 or EGBHEG_20945 or EGBHEG_26220.
- H2O + D-Glucoside -> D-Glucose + ROH in the cytosol. D-Glucoside glucohydrolase (EC 3.2.1.21), encoded by EGBHEG_06150 or EGBHEG_06940 or EGBHEG_07695 or EGBHEG_07935 or EGBHEG_08315 or EGBHEG_08360 or EGBHEG_08370 or EGBHEG_11200 or EGBHEG_11425 or EGBHEG_12800 or EGBHEG_13035 or EGBHEG_15260 or EGBHEG_20945 or EGBHEG_26220.
- H2O + Cyanoglycoside -> D-Glucose + Cyanohydrin in the cytosol. Cyanoglycoside glucohydrolase (EC 3.2.1.21), encoded by EGBHEG_06150 or EGBHEG_06940 or EGBHEG_07695 or EGBHEG_07935 or EGBHEG_08315 or EGBHEG_08360 or EGBHEG_08370 or EGBHEG_11200 or EGBHEG_11425 or EGBHEG_12800 or EGBHEG_13035 or EGBHEG_15260 or EGBHEG_20945 or EGBHEG_26220.
- H2O + beta-Cellobiose -> 2 beta-D-Glucose in the cytosol. cellobiose glucohydrolase (EC 3.2.1.21), encoded by EGBHEG_06150 or EGBHEG_06940 or EGBHEG_07695 or EGBHEG_07935 or EGBHEG_08315 or EGBHEG_08360 or EGBHEG_08370 or EGBHEG_11200 or EGBHEG_11425 or EGBHEG_12800 or EGBHEG_13035 or EGBHEG_15260 or EGBHEG_20945 or EGBHEG_26220.
- H2O + alpha-Cellobiose -> 2 ALPHA-D-GLUCOSE in the cytosol. cellobiose glucohydrolase (EC 3.2.1.21), encoded by EGBHEG_06150 or EGBHEG_06940 or EGBHEG_07695 or EGBHEG_07935 or EGBHEG_08315 or EGBHEG_08360 or EGBHEG_08370 or EGBHEG_11200 or EGBHEG_11425 or EGBHEG_12800 or EGBHEG_13035 or EGBHEG_15260 or EGBHEG_20945 or EGBHEG_26220.
- H2O + Cyanoglycoside -> beta-D-Glucose + Cyanohydrin in the cytosol. Cyanoglycoside glucohydrolase (EC 3.2.1.21), encoded by EGBHEG_06150 or EGBHEG_06940 or EGBHEG_07695 or EGBHEG_07935 or EGBHEG_08315 or EGBHEG_08360 or EGBHEG_08370 or EGBHEG_11200 or EGBHEG_11425 or EGBHEG_12800 or EGBHEG_13035 or EGBHEG_15260 or EGBHEG_20945 or EGBHEG_26220.
- H2O + Cyanoglycoside -> Cyanohydrin + ALPHA-D-GLUCOSE in the cytosol. Cyanoglycoside glucohydrolase (EC 3.2.1.21), encoded by EGBHEG_06150 or EGBHEG_06940 or EGBHEG_07695 or EGBHEG_07935 or EGBHEG_08315 or EGBHEG_08360 or EGBHEG_08370 or EGBHEG_11200 or EGBHEG_11425 or EGBHEG_12800 or EGBHEG_13035 or EGBHEG_15260 or EGBHEG_20945 or EGBHEG_26220.
- H2O + beta-D-Glucosyl-2-coumarinate -> beta-D-Glucose + 2-Coumarinate in the cytosol. beta-D-Glucosyl-2-coumarinate glucohydrolase (EC 3.2.1.21), encoded by EGBHEG_06150 or EGBHEG_06940 or EGBHEG_07695 or EGBHEG_07935 or EGBHEG_08315 or EGBHEG_08360 or EGBHEG_08370 or EGBHEG_11200 or EGBHEG_11425 or EGBHEG_12800 or EGBHEG_13035 or EGBHEG_15260 or EGBHEG_20945 or EGBHEG_26220.
- H2O + beta-D-Glucosyl-2-coumarinate -> 2-Coumarinate + ALPHA-D-GLUCOSE in the cytosol. beta-D-Glucosyl-2-coumarinate glucohydrolase (EC 3.2.1.21), encoded by EGBHEG_06150 or EGBHEG_06940 or EGBHEG_07695 or EGBHEG_07935 or EGBHEG_08315 or EGBHEG_08360 or EGBHEG_08370 or EGBHEG_11200 or EGBHEG_11425 or EGBHEG_12800 or EGBHEG_13035 or EGBHEG_15260 or EGBHEG_20945 or EGBHEG_26220.
- H2O + Cellulose -> beta-D-Glucose in the cytosol. 1,4-beta-D-Glucan glucohydrolase (EC 3.2.1.21), encoded by EGBHEG_06150 or EGBHEG_06940 or EGBHEG_07695 or EGBHEG_07935 or EGBHEG_08315 or EGBHEG_08360 or EGBHEG_08370 or EGBHEG_11200 or EGBHEG_11425 or EGBHEG_12800 or EGBHEG_13035 or EGBHEG_15260 or EGBHEG_20945 or EGBHEG_26220.
- 499 H2O + Cellulose-e0 -> 500 D-Glucose in the extracellular space. Extracellular cellulose degradation (EC 3.2.1.21), encoded by EGBHEG_06150 or EGBHEG_06940 or EGBHEG_07695 or EGBHEG_07935 or EGBHEG_08315 or EGBHEG_08360 or EGBHEG_08370 or EGBHEG_11200 or EGBHEG_11425 or EGBHEG_12800 or EGBHEG_13035 or EGBHEG_15260 or EGBHEG_20945 or EGBHEG_26220.